Pyruvate metabolism in Oscillospiraceae bacterium
Subsystem of 1898205.8 (emmamglass/ProbioticsAndWomensHealth), a genome-scale metabolic model of Oscillospiraceae bacterium. It holds 9 reactions and 18 genes.
The model file names no subsystems; reactions are grouped by the subsystem or pathway that their identifiers have in BiGG, VMH, KEGG or MetaCyc, so a group may be only a fragment of its pathway.
Gene identifiers with a prefix, such as gfe:Gferi_07065, appear to be sequence matches in KEGG and can belong to other species.

1. (R)-S-Lactoylglutathione methylglyoxal-lyase (isomerizing) (rxn38132_c), EC 4.4.1.5
   (R)-S-Lactoylglutathione <=> GSH + 2-Oxopropanal  (cytosol)
   Genes: gfe:Gferi_07065 or mxe:MYXE_24170

2. Glyoxalase Ii (rxn33079_c), EC 3.1.2.6
   H2O + (R)-S-Lactoylglutathione <=> D-Lactate + GSH + H+  (cytosol)
   Genes: dej:AWY79_05740 or asul:DFR86_10350 or haxi:HAALTHF_35130n or rbp:B6259_07430

3. Oxaloacetate Carboxy-Lyase (Pyruvate-Forming) (rxn00162_c), EC 1.1.1.38, 1.1.1.40, 4.1.1.112
   Oxaloacetate + H+ => CO2 + Pyruvate  (cytosol)
   Genes: capr:EQM14_06285

4. Pyruvate Formate Lyase (rxn34258_c), EC 2.3.1.54
   CoA + Pyruvate <=> Acetyl-CoA + Formate  (cytosol)
   Genes: scc:Spico_0095 or dma:DMR_14270 or anr:Ana3638_14630 or arf:AR1Y2_2993 or cale:FDN13_05170 or ccl:Clocl_0907 or lsz:JCM16776_1545

5. Acetyl Adenylate:Coa Acetyltransferase (rxn33484_c), EC 6.2.1.1
   CoA + Acetyl adenylate <=> AMP + Acetyl-CoA + H+  (cytosol)
   Genes: mpi:Mpet_1079

6. Ppdk (rxn20655_c), EC 2.7.9.1
   ATP + Phosphate + Pyruvate => PPi + AMP + Phosphoenolpyruvate + 2 H+  (cytosol)
   Genes: fpla:A4U99_00820

7. NTP:pyruvate O2-phosphotransferase (rxn01667_c), EC 2.7.1.40
   NTP + Pyruvate <=> NDP + Phosphoenolpyruvate + H+  (cytosol)
   Genes: capr:EQM14_07490

8. 'malic' enzyme (rxn37872_c), EC 1.1.1.38, 1.1.1.39
   NAD + L-Malate <=> NADH + CO2 + Pyruvate  (cytosol)
   Genes: erb:A4V01_08175

9. ATP:acetate adenylyltransferase (rxn32413_c), EC 6.2.1.1
   ATP + Acetate => Acetyl adenylate + PPi  (cytosol)
   Genes: mpi:Mpet_1079

Genes: scc:Spico_0095, dma:DMR_14270, anr:Ana3638_14630, arf:AR1Y2_2993, cale:FDN13_05170, ccl:Clocl_0907, lsz:JCM16776_1545, gfe:Gferi_07065, mxe:MYXE_24170, dej:AWY79_05740, asul:DFR86_10350, haxi:HAALTHF_35130n, rbp:B6259_07430, fpla:A4U99_00820, capr:EQM14_07490, capr:EQM14_06285, mpi:Mpet_1079, erb:A4V01_08175